# Metabolic pathways - Pectobacterium cacticida (part 7 of 7)
KEGG pathway pcac01100
Organism: Pectobacterium cacticida (Prokaryotes > Bacteria > Enterobacteria > Pectobacterium)
Genes are placed on KEGG's reference pathway by orthology. The organism may not use every step.

Further reactions
  N-Acetyl-D-glucosamine 6-phosphate <=> N-Acetylmuramic acid 6-phosphate. (R)-Lactate + N-Acetyl-D-glucosamine 6-phosphate <=> N-Acetylmuramic acid 6-phosphate + H2O (R08555, EC 4.2.1.126). Catalysed by N-acetylmuramic acid 6-phosphate etherase: murQ (OI450_13180).
  1-Aminocyclopropane-1-carboxylate <=> 2-Oxobutanoate. 1-Aminocyclopropane-1-carboxylate + H2O <=> 2-Oxobutanoate + Ammonia (R00997, EC 3.5.99.7). Catalysed by 1-aminocyclopropane-1-carboxylate deaminase: OI450_18530.
  Ethylene glycol <=> Glycolaldehyde. Ethylene glycol + NAD+ <=> Glycolaldehyde + NADH + H+ (R01781, EC 1.1.1.77). Catalysed by lactaldehyde reductase: fucO (OI450_03510).
  Pectate <=> D-Galacturonate. Pectate + H2O <=> D-Galacturonate + Pectate (R01982, EC 3.2.1.15). Catalysed by polygalacturonase: OI450_04365.
  Pectate <=> 4-(4-Deoxy-alpha-D-gluc-4-enuronosyl)-D-galacturonate. Pectate <=> 4-(4-Deoxy-alpha-D-gluc-4-enuronosyl)-D-galacturonate + Pectate (R02361, EC 4.2.2.2, 4.2.2.9). Catalysed by pectate lyase: OI450_09195, OI450_16825, OI450_16830; pectate disaccharide-lyase: OI450_10055; pectate disaccharide-lyase: OI450_18445.
  4-(4-Deoxy-alpha-D-gluc-4-enuronosyl)-D-galacturonate <=> 5-Dehydro-4-deoxy-D-glucuronate. 4-(4-Deoxy-alpha-D-gluc-4-enuronosyl)-D-galacturonate <=> 2 5-Dehydro-4-deoxy-D-glucuronate (R04382, EC 4.2.2.6). Catalysed by oligogalacturonide lyase: OI450_10185.
  5-Dehydro-4-deoxy-D-glucuronate <=> (4S)-4,6-Dihydroxy-2,5-dioxohexanoate (R04383, EC 5.3.1.17). Catalysed by 4-deoxy-L-threo-5-hexosulose-uronate ketol-isomerase: kduI (OI450_17055).
  Digalacturonate <=> 4-Deoxy-L-threo-hex-4-enopyranuronate. Digalacturonate <=> 4-Deoxy-L-threo-hex-4-enopyranuronate + D-Galacturonate (R13198, EC 4.2.2.6). Catalysed by oligogalacturonide lyase: OI450_10185.
  4-Deoxy-L-threo-hex-4-enopyranuronate <=> 5-Dehydro-4-deoxy-D-glucuronate (R13196, EC 4.2.99.25). Catalysed by unsaturated pyranuronate lyase: OI450_10040.
  CDP-diacylglycerol <=> Phosphatidylglycerophosphate. CDP-diacylglycerol + sn-Glycerol 3-phosphate <=> CMP + Phosphatidylglycerophosphate (R01801, EC 2.7.8.5). Catalysed by CDP-diacylglycerol---glycerol-3-phosphate 3-phosphatidyltransferase: pgsA (OI450_06960).
  Phosphatidylglycerophosphate <=> Phosphatidylglycerol. Phosphatidylglycerophosphate + H2O <=> Phosphatidylglycerol + Orthophosphate (R02029, EC 3.1.3.27). Catalysed by phosphatidylglycerophosphatase A: pgpA (OI450_04500); phosphatidylglycerophosphatase B: pgpB (OI450_08615).
  Cardiolipin <=> Phosphatidylglycerol. 2 Phosphatidylglycerol <=> Cardiolipin + Glycerol (R07390, EC 2.7.8.-). Catalysed by cardiolipin synthase A/B: cls (OI450_09695).
  D-Glucose 6-phosphate <=> D-Fructose 6-phosphate (R00771, EC 5.3.1.9). Catalysed by glucose-6-phosphate isomerase: pgi.
  D-Ornithine <=> 5-Amino-2-oxopentanoic acid. D-Ornithine + 2-Oxo acid <=> 5-Amino-2-oxopentanoic acid + D-Amino acid (R02459, EC 2.6.1.21). Catalysed by D-alanine transaminase: OI450_06230, OI450_12535.
  Cys-Gly <=> Glycine + L-Cysteine. Cys-Gly + H2O <=> L-Cysteine + Glycine (R00899, EC 3.4.11.1, 3.4.11.2, 3.4.11.23, 3.4.13.-). Catalysed by leucyl aminopeptidase: pepA (OI450_02630); aminopeptidase N: pepN (OI450_07815); dipeptidase D: pepD (OI450_12760); PepB aminopeptidase: pepB (OI450_13070).
  Glutathione <=> R-S-Glutathione. RX + Glutathione <=> Halide + R-S-Glutathione (R03522, EC 2.5.1.18). Catalysed by glutathione S-transferase: OI450_06810, OI450_07275, gstA (OI450_08600).
  R-S-Cysteinylglycine <=> S-Substituted L-cysteine. R-S-Cysteinylglycine + H2O <=> S-Substituted L-cysteine + Glycine (R04951, EC 3.4.11.1, 3.4.11.2, 3.4.11.23, 3.4.13.-). Catalysed by leucyl aminopeptidase: pepA; aminopeptidase N: pepN; dipeptidase D: pepD; PepB aminopeptidase: pepB.
  Glutathione disulfide <=> Glutathione. 2 Glutathione + NADP+ <=> Glutathione disulfide + NADPH + H+ (R00115, EC 1.8.1.7). Catalysed by glutathione reductase (NADPH): gorA (OI450_17990).
  Glutathione <=> 5-Oxoproline + Cys-Gly. Glutathione <=> Cys-Gly + 5-Oxoproline (R11861, EC 4.3.2.7). Catalysed by glutathione-specific gamma-glutamylcyclotransferase: OI450_08860.
  Glutathione disulfide <=> Glutathione. Hydrogen peroxide + 2 Glutathione <=> Glutathione disulfide + 2 H2O (R00274, EC 1.11.1.9). Catalysed by glutathione peroxidase: OI450_08275.
  Pyridoxal <=> Pyridoxal phosphate. Pyridoxal phosphate + H2O <=> Pyridoxal + Orthophosphate (R00173, EC 3.1.3.74). Catalysed by pyridoxal phosphatase: OI450_12165; sugar-phosphatase / pyridoxal phosphatase: yigL.
  4-Hydroxy-2-oxoglutarate <=> Glyoxylate. 4-Hydroxy-2-oxoglutarate <=> Pyruvate + Glyoxylate (R00470, EC 4.1.3.42). Catalysed by 2-dehydro-3-deoxyphosphogluconate aldolase / (4S)-4-hydroxy-2-oxoglutarate aldolase: OI450_10365.
  L-Asparagine <=> L-Aspartate. ATP + L-Aspartate + Ammonia <=> AMP + Diphosphate + L-Asparagine (R00483, EC 6.3.1.1). Catalysed by aspartate--ammonia ligase: asnA (OI450_18375).
  L-Asparagine <=> L-Aspartate. L-Asparagine + H2O <=> L-Aspartate + Ammonia (R00485, EC 3.5.1.1). Catalysed by L-asparaginase / beta-aspartyl-peptidase: OI450_17170.
  L-Asparagine <=> L-Aspartate. ATP + L-Aspartate + L-Glutamine + H2O <=> AMP + Diphosphate + L-Asparagine + L-Glutamate (R00578, EC 6.3.5.4). Catalysed by asparagine synthase (glutamine-hydrolysing): asnB (OI450_12575).
  ITP <=> IDP. ITP + H2O <=> IDP + Orthophosphate (R00719, EC 3.6.1.73). Catalysed by inosine/xanthosine triphosphatase: yjjX (OI450_15360).
  ITP <=> IMP. ITP + H2O <=> IMP + Diphosphate (R00720, EC 3.6.1.66). Catalysed by XTP/dITP diphosphohydrolase: OI450_14155; nucleoside triphosphate diphosphatase: mazG.
  ITP <=> IDP. ATP + IDP <=> ADP + ITP (R00722, EC 2.7.4.6). Catalysed by nucleoside-diphosphate kinase: ndk.
  Ethanol <=> Acetaldehyde. Ethanol + NADP+ <=> Acetaldehyde + NADPH + H+ (R00746, EC 1.1.1.2). Catalysed by alcohol/geraniol dehydrogenase (NADP+): OI450_12875; alcohol dehydrogenase (NADP+): OI450_16355.
  Ethanol <=> Acetaldehyde. Ethanol + NAD+ <=> Acetaldehyde + NADH + H+ (R00754, EC 1.1.1.1). Catalysed by S-(hydroxymethyl)glutathione dehydrogenase / alcohol dehydrogenase: frmA; acetaldehyde dehydrogenase / alcohol dehydrogenase: adhE.
  D-Ribose <=> D-Ribose 5-phosphate. ATP + D-Ribose <=> ADP + D-Ribose 5-phosphate (R01051, EC 2.7.1.15). Catalysed by ribokinase: rbsK (OI450_18310).
  ADP-ribose <=> D-Ribose 5-phosphate. ADP-ribose + H2O <=> AMP + D-Ribose 5-phosphate (R01054, EC 3.6.1.13, 3.6.1.-). Catalysed by ADP-ribose diphosphatase: nudF (OI450_01410); ADP compounds hydrolase: nudE (OI450_16975).
  Butanal <=> Butanoyl-CoA. Butanal + CoA + NAD+ <=> Butanoyl-CoA + NADH + H+ (R01172, EC 1.2.1.10). Catalysed by acetaldehyde dehydrogenase / alcohol dehydrogenase: adhE.
  2-Oxosuccinamate <=> Oxaloacetate. 2-Oxosuccinamate + H2O <=> Oxaloacetate + Ammonia (R00348, EC 3.5.1.3). Catalysed by omega-amidase: OI450_00885.
  Phenyllactate <=> Phenylpyruvate. Phenyllactate + NAD+ <=> Phenylpyruvate + NADH + H+ (R01370, EC 1.1.1.237). Catalysed by hydroxycarboxylate dehydrogenase B: OI450_10325.
  Phenyllactate <=> Phenylpyruvate. Phenyllactate + NADP+ <=> Phenylpyruvate + NADPH + H+ (R01371, EC 1.1.1.237). Catalysed by hydroxycarboxylate dehydrogenase B: OI450_10325.
  Acyl-[acyl-carrier protein] <=> trans-2,3-Dehydroacyl-[acyl-carrier protein]. Acyl-[acyl-carrier protein] + NADP+ <=> trans-2,3-Dehydroacyl-[acyl-carrier protein] + NADPH + H+ (R01404, EC 1.3.1.10). Catalysed by enoyl-[acyl-carrier protein] reductase I: fabI.
  5-Methylcytosine <=> Thymine. 5-Methylcytosine + H2O <=> Thymine + Ammonia (R01411, EC 3.5.4.1). Catalysed by cytosine/creatinine deaminase: codA.
  D-Xylonate <=> 2-Dehydro-3-deoxy-D-xylonate. D-Xylonate <=> 2-Dehydro-3-deoxy-D-xylonate + H2O (R02429, EC 4.2.1.82). Catalysed by xylonate dehydratase: OI450_14690.
  2-Dehydro-3-deoxy-D-xylonate <=> Pyruvate. 2-Dehydro-3-deoxy-D-xylonate <=> Pyruvate + Glycolaldehyde (R01782, EC 4.1.2.28). Catalysed by 2-dehydro-3-deoxy-D-pentonate aldolase: OI450_14695.
  Cob(I)alamin <=> Cobamide coenzyme. ATP + Cob(I)alamin <=> Triphosphate + Cobamide coenzyme (R01492, EC 2.5.1.17). Catalysed by cob(I)alamin adenosyltransferase: cobO.
  Deoxycytidine <=> dCMP. dCMP + H2O <=> Deoxycytidine + Orthophosphate (R01664, EC 3.1.3.5, 3.1.3.89). Catalysed by 5'-deoxynucleotidase: yfbR; 5'-nucleotidase / UDP-sugar diphosphatase: ushA.
  Butanoic acid <=> Butanoyl-CoA. Butanoyl-CoA + Acetate <=> Butanoic acid + Acetyl-CoA (R01179, EC 2.8.3.8). Catalysed by acetate CoA/acetoacetate CoA-transferase alpha subunit: atoD; acetate CoA/acetoacetate CoA-transferase beta subunit: OI450_05120.
  Pyridoxal <=> Pyridoxamine. Pyridoxamine + H2O + Oxygen <=> Pyridoxal + Ammonia + Hydrogen peroxide (R01710, EC 1.4.3.5). Catalysed by pyridoxamine 5'-phosphate oxidase: pdxH.
  Pyridoxal <=> Pyridoxine. Pyridoxine + Oxygen <=> Pyridoxal + Hydrogen peroxide (R01711, EC 1.4.3.5). Catalysed by pyridoxamine 5'-phosphate oxidase: pdxH.
  (R)-S-Lactoylglutathione <=> (R)-Lactate. (R)-S-Lactoylglutathione + H2O <=> Glutathione + (R)-Lactate (R01736, EC 3.1.2.6). Catalysed by hydroxyacylglutathione hydrolase: OI450_07790, gloB (OI450_13625).
  O-Acetyl-L-homoserine <=> L-Homoserine. Acetyl-CoA + L-Homoserine <=> CoA + O-Acetyl-L-homoserine (R01776, EC 2.3.1.31). Catalysed by homoserine O-succinyltransferase/O-acetyltransferase: metA.
  Quinate <=> 3-Dehydroquinate. Quinate + PQQ <=> PQQH2 + 3-Dehydroquinate (R01873, EC 1.1.5.8). Catalysed by quinate dehydrogenase (quinone): OI450_11720.
  O-Acetyl-L-homoserine <=> L-Homocysteine. O-Acetyl-L-homoserine + Thiosulfate + Thioredoxin + H+ <=> L-Homocysteine + Sulfite + Thioredoxin disulfide + Acetate (R02026). Catalysed by cystathionine gamma-synthase: metB.
  Mannitol <=> D-Mannitol 1-phosphate. D-Mannitol 1-phosphate + H2O <=> Mannitol + Orthophosphate (R02167, EC 3.1.3.22). Catalysed by mannitol-1-/sugar-/sorbitol-6-phosphatase: OI450_11885; mannitol-1-/sugar-/sorbitol-6-/2-deoxyglucose-6-phosphatase: hxpB (OI450_10035).
  D-Mannitol 1-phosphate <=> D-Fructose 6-phosphate. D-Mannitol 1-phosphate + NAD+ <=> D-Fructose 6-phosphate + NADH + H+ (R00758, EC 1.1.1.17). Catalysed by mannitol-1-phosphate 5-dehydrogenase: OI450_17845.
  Propane-1,2-diol <=> (S)-Lactaldehyde. Propane-1,2-diol + NAD+ <=> (S)-Lactaldehyde + NADH + H+ (R02257, EC 1.1.1.77). Catalysed by lactaldehyde reductase: fucO.
  (S)-Lactaldehyde <=> (S)-Lactate. (S)-Lactaldehyde + NAD+ + H2O <=> (S)-Lactate + NADH + H+ (R01446, EC 1.2.1.22). Catalysed by lactaldehyde dehydrogenase / glycolaldehyde dehydrogenase: aldA.
  (S)-Lactaldehyde <=> Methylglyoxal. (S)-Lactaldehyde + NAD+ <=> Methylglyoxal + NADH + H+ (R10715, EC 1.1.1.6). Catalysed by glycerol dehydrogenase: OI450_03120.
  Arachidonate <=> Phosphatidylcholine. Phosphatidylcholine + H2O <=> 1-Acyl-sn-glycero-3-phosphocholine + Arachidonate (R01317, EC 3.1.1.4). Catalysed by phospholipase A1/A2: pldA.
  Nicotinamide-beta-riboside <=> Nicotinamide. Nicotinamide-beta-riboside + Orthophosphate <=> Nicotinamide + alpha-D-Ribose 1-phosphate (R02294, EC 2.4.2.1). Catalysed by purine-nucleoside phosphorylase: deoD.
  Nicotinamide-beta-riboside <=> Nicotinamide D-ribonucleotide. Nicotinamide D-ribonucleotide + H2O <=> Nicotinamide-beta-riboside + Orthophosphate (R02323, EC 3.1.3.5). Catalysed by 5'-nucleotidase / UDP-sugar diphosphatase: ushA.
  Nicotinamide D-ribonucleotide <=> NAD+. NAD+ + H2O <=> AMP + Nicotinamide D-ribonucleotide (R00103, EC 3.6.1.22, 3.6.1.9). Catalysed by NAD+ diphosphatase: nudC; nucleoside triphosphate diphosphatase: mazG.
  Nicotinamide D-ribonucleotide <=> NAD+. ATP + Nicotinamide D-ribonucleotide <=> Diphosphate + NAD+ (R00137, EC 2.7.7.1, 2.7.7.18). Catalysed by nicotinate-nucleotide adenylyltransferase: nadD; HTH-type transcriptional regulator, transcriptional repressor of NAD biosynthesis genes: nadR.
  Nicotinamide D-ribonucleotide <=> Nicotinate D-ribonucleotide. Nicotinamide D-ribonucleotide + H2O <=> Nicotinate D-ribonucleotide + Ammonia (R02322, EC 3.5.1.42). Catalysed by nicotinamide-nucleotide amidase: pncC (OI450_05195).
  Nicotinamide-beta-riboside <=> Nicotinamide D-ribonucleotide. ATP + Nicotinamide-beta-riboside <=> ADP + Nicotinamide D-ribonucleotide (R02324, EC 2.7.1.22). Catalysed by HTH-type transcriptional regulator, transcriptional repressor of NAD biosynthesis genes: nadR.
  L-Rhamnose <=> L-Rhamnulose (R02437, EC 5.3.1.14). Catalysed by L-rhamnose isomerase: OI450_16325.
  L-Rhamnulose <=> L-Rhamnulose 1-phosphate. ATP + L-Rhamnulose <=> ADP + L-Rhamnulose 1-phosphate (R03014, EC 2.7.1.5). Catalysed by rhamnulokinase: rhaB.
  L-Rhamnulose 1-phosphate <=> Glycerone phosphate. L-Rhamnulose 1-phosphate <=> Glycerone phosphate + (S)-Lactaldehyde (R02263, EC 4.1.2.19). Catalysed by rhamnulose-1-phosphate aldolase: rhaD.
  L-Rhamnonate <=> 2-Dehydro-3-deoxy-L-rhamnonate. L-Rhamnonate <=> 2-Dehydro-3-deoxy-L-rhamnonate + H2O (R03774, EC 4.2.1.90). Catalysed by L-rhamnonate dehydratase: rhmD (OI450_03645).
  2-Dehydro-3-deoxy-L-rhamnonate <=> (S)-Lactaldehyde. 2-Dehydro-3-deoxy-L-rhamnonate <=> (S)-Lactaldehyde + Pyruvate (R02261, EC 4.1.2.53). Catalysed by 2-dehydro-3-deoxy-L-rhamnonate aldolase: yfaU (OI450_03635).
  Deoxyuridine <=> dUMP. ATP + Deoxyuridine <=> ADP + dUMP (R02099, EC 2.7.1.21). Catalysed by thymidine kinase: OI450_09740.
  Deoxyuridine <=> dUMP. dUMP + H2O <=> Deoxyuridine + Orthophosphate (R02102, EC 3.1.3.5, 3.1.3.89). Catalysed by 5'-deoxynucleotidase: yfbR; 5'-nucleotidase / UDP-sugar diphosphatase: ushA.
  Deoxyuridine <=> Uracil. Deoxyuridine + Orthophosphate <=> Uracil + 2-Deoxy-D-ribose 1-phosphate (R02484, EC 2.4.2.3, 2.4.2.1). Catalysed by uridine phosphorylase: udp; purine-nucleoside phosphorylase: deoD.
  (R)-Lactaldehyde <=> Methylglyoxal. (R)-Lactaldehyde + NAD+ <=> Methylglyoxal + NADH + H+ (R02527, EC 1.1.1.79). Catalysed by glyoxylate/hydroxypyruvate reductase: OI450_14615.
  (R)-S-Lactoylglutathione <=> Methylglyoxal. (R)-S-Lactoylglutathione <=> Glutathione + Methylglyoxal (R02530, EC 4.4.1.5). Catalysed by lactoylglutathione lyase: gloA (OI450_08555).
  Mannitol <=> D-Mannitol 1-phosphate. Protein N(pi)-phospho-L-histidine + Mannitol <=> Protein histidine + D-Mannitol 1-phosphate (R02704, EC 2.7.1.197). Catalysed by mannitol PTS system EIICBA or EIICB component: OI450_17850.
  beta-D-Fructose 6-phosphate <=> alpha-D-Glucose 6-phosphate. alpha-D-Glucose 6-phosphate <=> beta-D-Fructose 6-phosphate (R02740, EC 5.3.1.9). Catalysed by glucose-6-phosphate isomerase: pgi.
  2-Deoxy-D-ribose 1-phosphate <=> 2-Deoxy-D-ribose 5-phosphate (R02749, EC 5.4.2.7). Catalysed by phosphopentomutase: deoB.
  2-Deoxy-D-ribose 5-phosphate <=> D-Glyceraldehyde 3-phosphate. 2-Deoxy-D-ribose 5-phosphate <=> D-Glyceraldehyde 3-phosphate + Acetaldehyde (R01066, EC 4.1.2.4). Catalysed by deoxyribose-phosphate aldolase: deoC (OI450_07295).
  2-Deoxy-D-ribose 5-phosphate <=> Deoxyribose. 2-Deoxy-D-ribose 5-phosphate + ADP <=> Deoxyribose + ATP (R02750, EC 2.7.1.15). Catalysed by ribokinase: rbsK.
  3-Oxoacyl-[acyl-carrier protein] <=> (3R)-3-Hydroxyacyl-[acyl-carrier protein]. (3R)-3-Hydroxyacyl-[acyl-carrier protein] + NADP+ <=> 3-Oxoacyl-[acyl-carrier protein] + NADPH + H+ (R02767, EC 1.1.1.100). Catalysed by 3-oxoacyl-[acyl-carrier protein] reductase: OI450_00205, fabG, OI450_10815, OI450_10820, OI450_14125, OI450_17915.
  (3R)-3-Hydroxyacyl-[acyl-carrier protein] <=> trans-2,3-Dehydroacyl-[acyl-carrier protein]. (3R)-3-Hydroxyacyl-[acyl-carrier protein] <=> trans-2,3-Dehydroacyl-[acyl-carrier protein] + H2O (R10208, EC 4.2.1.59). Catalysed by 3-hydroxyacyl-[acyl-carrier protein] dehydratase / trans-2-decenoyl-[acyl-carrier protein] isomerase: fabA; 3-hydroxyacyl-[acyl-carrier-protein] dehydratase: fabZ.
  UDP-N-acetylmuramoyl-L-alanine <=> UDP-N-acetylmuramoyl-L-alanyl-D-glutamate. ATP + UDP-N-acetylmuramoyl-L-alanine + D-Glutamate <=> ADP + Orthophosphate + UDP-N-acetylmuramoyl-L-alanyl-D-glutamate (R02783, EC 6.3.2.9). Catalysed by UDP-N-acetylmuramoylalanine--D-glutamate ligase: murD (OI450_14975).
  UDP-N-acetylmuramoyl-L-alanyl-gamma-D-glutamyl-L-lysine <=> UDPMurNAc(oyl-L-Ala-D-gamma-Glu-L-Lys-D-Ala-D-Ala). ATP + UDP-N-acetylmuramoyl-L-alanyl-gamma-D-glutamyl-L-lysine + D-Alanyl-D-alanine <=> ADP + Orthophosphate + UDPMurNAc(oyl-L-Ala-D-gamma-Glu-L-Lys-D-Ala-D-Ala) (R04573, EC 6.3.2.10). Catalysed by UDP-N-acetylmuramoyl-tripeptide--D-alanyl-D-alanine ligase: murF.
  UDPMurNAc(oyl-L-Ala-D-gamma-Glu-L-Lys-D-Ala-D-Ala) <=> MurAc(oyl-L-Ala-D-gamma-Glu-L-Lys-D-Ala-D-Ala)-diphospho-undecaprenol. UDPMurNAc(oyl-L-Ala-D-gamma-Glu-L-Lys-D-Ala-D-Ala) + di-trans,poly-cis-Undecaprenyl phosphate <=> UMP + MurAc(oyl-L-Ala-D-gamma-Glu-L-Lys-D-Ala-D-Ala)-diphospho-undecaprenol (R05629, EC 2.7.8.13). Catalysed by phospho-N-acetylmuramoyl-pentapeptide-transferase: mraY.
  MurAc(oyl-L-Ala-D-gamma-Glu-L-Lys-D-Ala-D-Ala)-diphospho-undecaprenol <=> Undecaprenyl-diphospho-N-acetylmuramoyl-(N-acetylglucosamine)-L-alanyl-gamma-D-glutamyl-L-lysyl-D-alanyl-D-alanine. MurAc(oyl-L-Ala-D-gamma-Glu-L-Lys-D-Ala-D-Ala)-diphospho-undecaprenol + UDP-N-acetyl-alpha-D-glucosamine <=> Undecaprenyl-diphospho-N-acetylmuramoyl-(N-acetylglucosamine)-L-alanyl-gamma-D-glutamyl-L-lysyl-D-alanyl-D-alanine + UDP (R05662, EC 2.4.1.227). Catalysed by UDP-N-acetylglucosamine--N-acetylmuramyl-(pentapeptide) pyrophosphoryl-undecaprenol N-acetylglucosamine transferase: murG.
  XTP <=> Xanthosine 5'-phosphate. XTP + H2O <=> Xanthosine 5'-phosphate + Diphosphate (R02720, EC 3.6.1.66). Catalysed by XTP/dITP diphosphohydrolase: OI450_14155.
  Pantetheine <=> Pantetheine 4'-phosphate. ATP + Pantetheine <=> ADP + Pantetheine 4'-phosphate (R02971, EC 2.7.1.33). Catalysed by type I pantothenate kinase: coaA.
  UDP-N-acetylmuramoyl-L-alanine <=> UDP-N-acetylmuramate. ATP + UDP-N-acetylmuramate + L-Alanine <=> ADP + Orthophosphate + UDP-N-acetylmuramoyl-L-alanine (R03193, EC 6.3.2.8). Catalysed by UDP-N-acetylmuramate--alanine ligase: murC (OI450_14960).
  O-Acetyl-L-homoserine <=> L-Cystathionine. O-Acetyl-L-homoserine + L-Cysteine <=> L-Cystathionine + Acetate (R03217, EC 2.5.1.48). Catalysed by cystathionine gamma-synthase: metB.
  (R)-3-(4-Hydroxyphenyl)lactate <=> 3-(4-Hydroxyphenyl)pyruvate. (R)-3-(4-Hydroxyphenyl)lactate + NAD+ <=> 3-(4-Hydroxyphenyl)pyruvate + NADH + H+ (R03337, EC 1.1.1.237). Catalysed by hydroxycarboxylate dehydrogenase B: OI450_10325.
  (R)-3-(4-Hydroxyphenyl)lactate <=> 3-(4-Hydroxyphenyl)pyruvate. (R)-3-(4-Hydroxyphenyl)lactate + NADP+ <=> 3-(4-Hydroxyphenyl)pyruvate + NADPH + H+ (R03339, EC 1.1.1.237). Catalysed by hydroxycarboxylate dehydrogenase B: OI450_10325.
  Carbamate <=> Carbamoyl phosphate. ATP + Carbamate <=> ADP + Carbamoyl phosphate (R01395, EC 6.3.5.5). Catalysed by carbamoyl-phosphate synthase large subunit: carB; carbamoyl-phosphate synthase small subunit: carA.
  L-Selenocysteine <=> L-Alanine + Hydrogen selenide. L-Selenocysteine + Reduced acceptor <=> Hydrogen selenide + L-Alanine + Acceptor (R03599, EC 4.4.1.16). Catalysed by cysteine desulfurase / selenocysteine lyase: sufS (OI450_08385).
  Selenophosphoric acid <=> L-Selenocysteinyl-tRNA(Sec). L-Seryl-tRNA(Sec) + Selenophosphoric acid <=> L-Selenocysteinyl-tRNA(Sec) + Orthophosphate (R08219, EC 2.9.1.1). Catalysed by L-seryl-tRNA(Ser) seleniumtransferase: OI450_02770.
  Linoleate <=> Phosphatidylcholine. Phosphatidylcholine + H2O <=> 1-Acyl-sn-glycero-3-phosphocholine + Linoleate (R07064, EC 3.1.1.4). Catalysed by phospholipase A1/A2: pldA.
  Glutaminyl-tRNA <=> L-Glutamine. ATP + L-Glutamine + tRNA(Gln) <=> AMP + Diphosphate + Glutaminyl-tRNA (R03652, EC 6.1.1.18). Catalysed by glutaminyl-tRNA synthetase: glnS (OI450_12550).
  Phylloquinone <=> Phylloquinol. Phylloquinone + NADH + H+ <=> Phylloquinol + NAD+ (R03816, EC 1.6.5.2). Catalysed by NAD(P)H dehydrogenase (quinone): OI450_00255.
  L-Selenocysteine <=> L-Selenocystathionine. O-Phosphorylhomoserine + L-Selenocysteine <=> L-Selenocystathionine + Orthophosphate (R04944, EC 2.5.1.48). Catalysed by cystathionine gamma-synthase: metB.
  L-Selenocystathionine <=> Selenohomocysteine. L-Selenocystathionine + H2O <=> Selenohomocysteine + Ammonia + Pyruvate (R04941, EC 4.4.1.13). Catalysed by cysteine-S-conjugate beta-lyase: metC.
  Selenohomocysteine <=> L-Selenomethionine. Selenohomocysteine + 5-Methyltetrahydropteroyltri-L-glutamate <=> L-Selenomethionine + Tetrahydropteroyltri-L-glutamate (R09365, EC 2.1.1.13, 2.1.1.14). Catalysed by 5-methyltetrahydrofolate--homocysteine methyltransferase: metH; 5-methyltetrahydropteroyltriglutamate--homocysteine methyltransferase: metE.
  L-Selenomethionine <=> Selenomethionyl-tRNA(Met). ATP + L-Selenomethionine + tRNA(Met) <=> AMP + Diphosphate + Selenomethionyl-tRNA(Met) (R04773, EC 6.1.1.10). Catalysed by methionyl-tRNA synthetase: metG (OI450_06380).
  L-Selenocysteine <=> L-Selenocystathionine. O-Succinyl-L-homoserine + L-Selenocysteine <=> L-Selenocystathionine + Succinate (R04946, EC 2.5.1.48). Catalysed by cystathionine gamma-synthase: metB.
  trans-3-Chloroallyl aldehyde <=> trans-3-Chloro-2-propene-1-ol. trans-3-Chloro-2-propene-1-ol + NAD+ <=> trans-3-Chloroallyl aldehyde + NADH + H+ (R05233, EC 1.1.1.1). Catalysed by S-(hydroxymethyl)glutathione dehydrogenase / alcohol dehydrogenase: frmA; acetaldehyde dehydrogenase / alcohol dehydrogenase: adhE.
  cis-3-Chloroallyl aldehyde <=> cis-3-Chloro-2-propene-1-ol. cis-3-Chloro-2-propene-1-ol + NAD+ <=> cis-3-Chloroallyl aldehyde + NADH + H+ (R05234, EC 1.1.1.1). Catalysed by S-(hydroxymethyl)glutathione dehydrogenase / alcohol dehydrogenase: frmA; acetaldehyde dehydrogenase / alcohol dehydrogenase: adhE.
  Biuret <=> Urea-1-carboxylate. Biuret + H2O <=> Urea-1-carboxylate + Ammonia (R05563, EC 3.5.1.84). Catalysed by biuret amidohydrolase: OI450_12970.
  D-Galactarate <=> 5-Dehydro-4-deoxy-D-glucarate. D-Galactarate <=> 5-Dehydro-4-deoxy-D-glucarate + H2O (R05608, EC 4.2.1.42). Catalysed by galactarate dehydratase: garD (OI450_13865); L-talarate/galactarate dehydratase: OI450_16390.
  Reduced riboflavin <=> Riboflavin. Reduced riboflavin + NADP+ <=> Riboflavin + NADPH + H+ (R05707, EC 1.5.1.41). Catalysed by NAD(P)H-flavin reductase: fre.
  1-(1-Alkenyl)-sn-glycero-3-phosphoethanolamine <=> O-1-Alk-1-enyl-2-acyl-sn-glycero-3-phosphoethanolamine. O-1-Alk-1-enyl-2-acyl-sn-glycero-3-phosphoethanolamine + H2O <=> 1-(1-Alkenyl)-sn-glycero-3-phosphoethanolamine + Carboxylate (R07379, EC 3.1.1.4). Catalysed by phospholipase A1/A2: pldA.
  (R)-Lipoate <=> Lipoyl-AMP. ATP + (R)-Lipoate <=> Diphosphate + Lipoyl-AMP (R07770, EC 6.3.1.20). Catalysed by lipoate---protein ligase: OI450_08290.
  Reduced riboflavin <=> Riboflavin. Reduced riboflavin + NAD+ <=> Riboflavin + NADH + H+ (R09750, EC 1.5.1.41). Catalysed by NAD(P)H-flavin reductase: fre.
  Linamarin <=> Acetone cyanohydrin. Linamarin + H2O <=> Acetone cyanohydrin + beta-D-Glucose (R10040, EC 3.2.1.21). Catalysed by beta-glucosidase: bglX.
  Biotin sulfoxide <=> Biotin. Biotin sulfoxide + NADPH + H+ <=> Biotin + NADP+ + H2O (R10127, EC 1.-.-.-). Catalysed by biotin/methionine sulfoxide reductase: OI450_04025.
  Propane-1,2-diol <=> Hydroxyacetone. Propane-1,2-diol + NAD+ <=> Hydroxyacetone + NADH + H+ (R10717, EC 1.1.1.6). Catalysed by glycerol dehydrogenase: OI450_03120.
  L-Allothreonine <=> L-2-Amino-3-oxobutanoic acid. L-Allothreonine + NADP+ <=> L-2-Amino-3-oxobutanoic acid + NADPH + H+ (R10851, EC 1.1.1.381). Catalysed by 3-hydroxy acid dehydrogenase / malonic semialdehyde reductase: ydfG.
  (S)-2-Aminobutanoate <=> 2-Oxobutanoate. (S)-2-Aminobutanoate + 2-Oxoglutarate <=> 2-Oxobutanoate + L-Glutamate (R10991, EC 2.6.1.42). Catalysed by branched-chain amino acid aminotransferase: OI450_01750.
  (S)-2-Aminobutanoate <=> gamma-L-Glutamyl-L-2-aminobutyrate. ATP + L-Glutamate + (S)-2-Aminobutanoate <=> ADP + Orthophosphate + gamma-L-Glutamyl-L-2-aminobutyrate (R10993, EC 6.3.2.2). Catalysed by glutamate---cysteine ligase: gshA.
  gamma-L-Glutamyl-L-2-aminobutyrate <=> Ophthalmate. ATP + gamma-L-Glutamyl-L-2-aminobutyrate + Glycine <=> ADP + Orthophosphate + Ophthalmate (R10994, EC 6.3.2.3). Catalysed by glutathione synthase: gshB.
  (R)-Lipoate <=> Enzyme N6-(lipoyl)lysine. ATP + (R)-Lipoate + [Lipoyl-carrier protein]-L-lysine <=> Protein N6-(lipoyl)lysine + AMP + Diphosphate (R11143, EC 6.3.1.20). Catalysed by lipoate---protein ligase: OI450_08290.
  Oxamate <=> Oxalate. Oxamate + H2O <=> Oxalate + Ammonia (R11617, EC 3.5.1.126). Catalysed by oxamate amidohydrolase: OI450_00810.
  H. pylori KDO2-lipid IVA <=> Stearoyl-KDO2-lipid IVA. Octadecanoyl-[acyl-carrier protein] + H. pylori KDO2-lipid IVA <=> Stearoyl-KDO2-lipid IVA + Acyl-carrier protein (R12193, EC 2.3.1.-). Catalysed by Kdo2-lipid IVA lauroyltransferase/acyltransferase: OI450_07980.
  Acyl-[acyl-carrier protein] <=> Acyl phosphate. Acyl-[acyl-carrier protein] + Orthophosphate <=> Acyl phosphate + Acyl-carrier protein (R12240, EC 2.3.1.274). Catalysed by phosphate acyltransferase: plsX (OI450_08055).
  (R)-Lipoate <=> Lipoylprotein. ATP + (R)-Lipoate + Glycine cleavage system H <=> Lipoylprotein + AMP + Diphosphate (R12433, EC 6.3.1.20). Catalysed by lipoate---protein ligase: OI450_08290.
  Dihydrolipoate <=> Dihydrolipoyl-AMP. ATP + Dihydrolipoate <=> Dihydrolipoyl-AMP + Diphosphate (R12434). Catalysed by lipoate---protein ligase: OI450_08290.
  Daidzin <=> Daidzein. Daidzin + H2O <=> Daidzein + beta-D-Glucose (R13051, EC 3.2.1.21). Catalysed by beta-glucosidase: bglX.
  Acyl-[acyl-carrier protein] + Malonyl-[acyl-carrier protein] <=> 3-Oxoacyl-[acyl-carrier protein] + CO2 + Acyl-carrier protein (R02768, EC 2.3.1.179, 2.3.1.41). Catalysed by 3-oxoacyl-[acyl-carrier-protein] synthase I: fabB; 3-oxoacyl-[acyl-carrier-protein] synthase II: fabF.

Other genes on the map
  cydX (OI450_12350): cytochrome bd-I oxidase subunit CydX [K00424; EC 7.1.1.7]
  atpB (OI450_18405): F0F1 ATP synthase subunit A [K02108]
  atpF (OI450_18415): F0F1 ATP synthase subunit B [K02109]
  atpE (OI450_18410): F0F1 ATP synthase subunit C [K02110]
  atpA (OI450_18425): F0F1 ATP synthase subunit alpha [K02111; EC 7.1.2.2, 7.2.2.1]
  atpD (OI450_18435): F0F1 ATP synthase subunit beta [K02112; EC 7.1.2.2, 7.2.2.1]
  atpH (OI450_18420): F0F1 ATP synthase subunit delta [K02113]
  OI450_18440: F0F1 ATP synthase subunit epsilon [K02114]
  atpG (OI450_18430): F0F1 ATP synthase subunit gamma [K02115]
  OI450_04550: cytochrome o ubiquinol oxidase subunit III [K02299]
  OI450_04545: cytochrome o ubiquinol oxidase subunit IV [K02300]
  waaB (OI450_17285): lipopolysaccharide 1,6-galactosyltransferase [K02840; EC 2.4.1.-]
  rfaC (OI450_17310): lipopolysaccharide heptosyltransferase RfaC [K02841; EC 2.4.99.23]
  rfaF (OI450_17315): ADP-heptose--LPS heptosyltransferase RfaF [K02843; EC 2.4.99.24]
  OI450_17295: glycosyltransferase family 4 protein [K02844; EC 2.4.1.-]
  OI450_17305: O-antigen ligase family protein [K02847; EC 2.4.99.26]
  rfaP (OI450_17290): lipopolysaccharide core heptose(I) kinase RfaP [K02848; EC 2.7.1.235]
  rfaQ (OI450_17300): lipopolysaccharide core heptosyltransferase RfaQ [K02849; EC 2.4.99.25]
  OI450_17280: lipopolysaccharide 1,3-galactosyltransferase [K03275; EC 2.4.1.-]
  OI450_14995: peptidoglycan glycosyltransferase FtsI [K03587; EC 3.4.16.4]
  mtgA (OI450_01350): monofunctional biosynthetic peptidoglycan transglycosylase [K03814; EC 2.4.99.28]
  OI450_08210: NAD(P)/FAD-dependent oxidoreductase [K03885; EC 1.6.5.9]
  mrcB (OI450_13485): bifunctional glycosyl transferase/transpeptidase [K05365; EC 2.4.99.28, 3.4.16.4]
  mrcA (OI450_16970): peptidoglycan glycosyltransferase/peptidoglycan DD-transpeptidase MrcA [K05366; EC 2.4.99.28, 3.4.16.4]
  mrdA (OI450_12695): peptidoglycan DD-transpeptidase MrdA [K05515; EC 3.4.16.4]
  OI450_07285: serine hydrolase [K07258; EC 3.4.16.4]
  dacA (OI450_12710): D-alanyl-D-alanine carboxypeptidase DacA [K07258; EC 3.4.16.4]
  dacB (OI450_03280): serine-type D-Ala-D-Ala carboxypeptidase [K07259; EC 3.4.16.4, 3.4.21.-]
  OI450_03390: SCP2 domain-containing protein [K24843]

Modules complete in this genome
  Valine/isoleucine biosynthesis, pyruvate => valine / 2-oxobutanoate => isoleucine (M00019)
  Serine biosynthesis, glycerate-3P => serine (M00020)
  Cysteine biosynthesis, serine => cysteine (M00021)
  Shikimate pathway, phosphoenolpyruvate + erythrose-4P => chorismate (M00022)
  Phenylalanine biosynthesis, chorismate => phenylpyruvate => phenylalanine (M00024)
  Tyrosine biosynthesis, chorismate => HPP => tyrosine (M00025)
  Riboflavin biosynthesis, plants and bacteria, GTP => riboflavin/FMN/FAD (M00125)
  Tetrahydrofolate biosynthesis, GTP => THF (M00126)
  Fumarate reductase, prokaryotes (M00150)
  Histidine biosynthesis, PRPP => histidine (M00026)
  Ornithine biosynthesis, glutamate => ornithine (M00028)
  Thiamine biosynthesis, prokaryotes, AIR (+ DXP/tyrosine) => TMP/TPP (M00127)
  De novo purine biosynthesis, PRPP + glutamine => IMP (M00048)
  Adenine ribonucleotide biosynthesis, IMP => ADP,ATP (M00049)
  Guanine ribonucleotide biosynthesis, IMP => GDP,GTP (M00050)
  De novo pyrimidine biosynthesis, glutamine (+ PRPP) => UMP (M00051)
  Pyrimidine ribonucleotide biosynthesis, UMP => UDP/UTP,CDP/CTP (M00052)
  Deoxyribonucleotide biosynthesis, ADP/GDP/CDP/UDP => dATP/dGTP/dCTP/dUTP (M00053)
  beta-Oxidation, acyl-CoA synthesis (M00086)
  Polyamine biosynthesis, arginine => agmatine => putrescine => spermidine (M00133)
  KDO2-lipid A biosynthesis, Raetz pathway, LpxL-LpxM type (M00060)
  Glucuronate degradation, glucuronate => pyruvate + glyceraldehyde-3P (M00061)
  CMP-KDO biosynthesis, ribulose-5P => CMP-KDO (M00063)
  ADP-LDmanHep biosynthesis, sedoheptulose-7P => ADP-LDmanHep (M00064)
  Cytochrome bd ubiquinol oxidase (M00153)
  Histidine degradation, histidine => N-formiminoglutamate => glutamate (M00045)
  NADH:quinone oxidoreductase, prokaryotes (M00144)
  Succinate dehydrogenase, prokaryotes (M00149)
  Citrate cycle, first carbon oxidation, oxaloacetate => 2-oxoglutarate (M00010)
  Citrate cycle, second carbon oxidation, 2-oxoglutarate => oxaloacetate (M00011)
  Glycolysis, core module involving three-carbon compounds (M00002)
  Gluconeogenesis, oxaloacetate => fructose-6P (M00003)
  Pentose phosphate pathway (Pentose phosphate cycle) (M00004)
  PRPP biosynthesis, ribose-5P => PRPP (M00005)
  Pentose phosphate pathway, oxidative phase, glucose-6P => ribulose-5P (M00006)
  NAD biosynthesis, aspartate => quinolinate => NAD (M00115)
  Menaquinone biosynthesis, chorismate (+ polyprenyl-PP) => menaquinol (M00116)
  Ubiquinone biosynthesis, prokaryotes, chorismate (+ polyprenyl-PP) => ubiquinol (M00117)
  Glutathione biosynthesis, glutamate => glutathione (M00118)
  Pantothenate biosynthesis, valine/L-aspartate => pantothenate (M00119)
  Pentose phosphate pathway, non-oxidative phase, fructose-6P => ribose-5P (M00007)
  Citrate cycle (TCA cycle, Krebs cycle) (M00009)
  Proline biosynthesis, glutamate => proline (M00015)
  Lysine biosynthesis, succinyl-DAP pathway, aspartate => lysine (M00016)
  Methionine biosynthesis, aspartate => homoserine => methionine (M00017)
  Threonine biosynthesis, aspartate => homoserine => threonine (M00018)
  Coenzyme A biosynthesis, pantothenate => CoA (M00120)
  Heme biosynthesis, plants and bacteria, glutamate => heme (M00121)
  Biotin biosynthesis, pimeloyl-ACP/CoA => biotin (M00123)
  Pyridoxal phosphate biosynthesis, erythrose-4P => pyridoxal-P (M00124)
  Assimilatory sulfate reduction, sulfate => H2S (M00176)
  Galactonate degradation, De Ley-Doudoroff pathway, galactonate => glycerate-3P (M00552)
  Glycine cleavage system (M00621)
  Galactose degradation, Leloir pathway, galactose => alpha-D-glucose-1P (M00632)
  Cytochrome o ubiquinol oxidase (M00417)
  UDP-Gal biosynthesis, Gal => UDP-Gal (M00554)
  Dissimilatory nitrate reduction, nitrate => ammonia (M00530)
  Isoleucine biosynthesis, threonine => 2-oxobutanoate => isoleucine (M00570)
  Pimeloyl-ACP biosynthesis, BioC-BioH pathway, malonyl-ACP => pimeloyl-ACP (M00572)
  Galacturonate degradation, bacteria, galacturonate => pyruvate + glyceraldehyde-3P (M00631)
  F-type ATPase, prokaryotes and chloroplasts (M00157)
  Phosphate acetyltransferase-acetate kinase pathway, acetyl-CoA => acetate (M00579)
  Carbapenem-3-carboxylate biosynthesis, pyrroline-5-carboxylate + malonyl-CoA => carbapenem-3-carboxylate (M00675)
  Leucine biosynthesis, 2-oxoisovalerate => 2-oxoisocaproate (M00432)
  Fatty acid biosynthesis, initiation (M00082)
  Fatty acid biosynthesis, elongation (M00083)
  CAM (Crassulacean acid metabolism), dark (M00168)
  Pyruvate oxidation, pyruvate => acetyl-CoA (M00307)
  Phosphatidylethanolamine (PE) biosynthesis, PA => PS => PE (M00093)
  Nitrogen fixation, nitrogen => ammonia (M00175)
  Arginine biosynthesis, ornithine => arginine (M00844)
  Siroheme biosynthesis, glutamyl-tRNA => siroheme (M00846)
  Glycogen degradation, glycogen => glucose-6P (M00855)
  dTDP-L-Rha biosynthesis, Glc-1P => dTDP-L-Rha (M00793)
  Glycogen biosynthesis, glucose-1P => glycogen/starch (M00854)
  Lipoic acid biosynthesis, plants and bacteria, octanoyl-ACP => dihydrolipoyl-E2/H (M00881)
  Molybdenum cofactor biosynthesis, GTP => molybdenum cofactor (M00880)
  Pyrimidine deoxyribonucleotide biosynthesis, UDP => dTTP (M00938)
  UDP-GlcNAc biosynthesis, prokaryotes, Fru-6P => UDP-GlcNAc (M00909)
  Aerobactin biosynthesis, lysine => aerobactin (M00918)
  Thiamine salvage pathway, HMP/HET => TMP (M00899)
  Ubiquinone biosynthesis, O2-independent, prokaryotes, chorismate (+ polyprenyl-PP) => ubiquinol (M00989)
  UDP-MurNAc biosynthesis, Fru-6P => UDP-MurNAc (M00995)
  PreQ1 biosynthesis, GTP => 7-Aminomethyl-7-deazaguanine (M00988)
  UDP-ManNAcA biosynthesis, UDP-GlcNAc => UDP-ManNAcA (M01014)
  dTDP-D-Fuc4NAc biosynthesis, Glc-1P => dTDP-D-Fuc4NAc (M01025)
